Proteasome - Rhodococcus sp. p52
KEGG pathway rhq03050
Organism: Rhodococcus sp. p52 (Prokaryotes > Bacteria > Actinomycetota > Rhodococcus)
Derived from the reference map by orthology, which does not show that the pathway is active here.
Only part of this genome's gene assignments is listed here.
Class: Genetic Information Processing > Folding, sorting and degradation

[Genes]
* IM25_17985: proteasome subunit alpha [K03432; EC 3.4.25.1]
* IM25_17980: proteasome subunit beta [K03433; EC 3.4.25.1]
